A KEGG organism pathway
Organism: Klebsiella pneumoniae subsp. pneumoniae 1084 (serotype K1) (Prokaryotes > Bacteria > Enterobacteria > Klebsiella)
Genes are placed on KEGG's reference pathway by orthology. The organism may not use every step.

Interactions and regulation (reference wiring, genes placed by orthology)
Key: -> activation, -| inhibition, => induced expression, =| repressed expression, --- binding, -+- dissociation, ..> indirect effect, -/- lost interaction, ... state change.
A79E_3281 [ompF] -> beta-Lactam antibiotics
A79E_1467 [ompC] -> beta-Lactam antibiotics

Genes
A79E_3281: Outer membrane protein F precursor [K09476]
A79E_1467: Outer membrane protein [K09475]

This pathway is beta-Lactam resistance - Klebsiella pneumoniae subsp. pneumoniae 1084 (serotype K1).
KEGG pathway kpp01501
Class: Human Diseases > Drug resistance: antimicrobial

The beta-lactam antibiotics are the most widely used group of antibiotics, which exert their effect by interfering with the structural crosslinking of peptidoglycans in bacterial cell walls. Over the past decades, a rapid increase in the number of beta-lactam-resistant clinical isolates is observed. Bacterial resistance to beta-lactam antibiotics can be achieved by any of the following strategies: producing inactivating enzymes called beta-lactamases, altering the beta-lactam targets of penicillin-binding proteins (PBPs), reducing transport of beta-lactams into the periplasmic space via changes in porins, and using the mechanisms for exclusion of beta-lactams by way of efflux pumps. Resistance may result from intrinsic properties of organisms, through gene mutations, and through plasmid- and transposon-specified genes.
